125 (SBRG/bigg_models): Transport Outer Membrane Porin
Organism: an organism or community that the file does not name
18 reactions and 4 genes.

reaction | equation | compartment | EC | gene rule | PMID
3PGtex: 3 Phospho D glycerate transport via diffusion extracellular to periplasm | 3-Phospho-D-glycerate [extracellular] ⇌ 3-Phospho-D-glycerate [periplasm] | several | - | ECB_00238 or ECB_01348 or ECB_02142 | -
ICITtex: Citrate transport via diffusion extracellular to periplasm | Isocitrate [extracellular] ⇌ Isocitrate [periplasm] | several | - | ECB_00238 or ECB_01348 or ECB_02142 | -
CYSItex: L cystine transport via diffusion extracellular to periplasm | L-Cystine [extracellular] ⇌ L-Cystine [periplasm] | several | - | ECB_00238 or ECB_01348 or ECB_02142 | -
OAAtex: Oxaloacetate transport via diffusion extracellular to periplasm | Oxaloacetate [extracellular] ⇌ Oxaloacetate [periplasm] | several | 5.3.2.2 | ECB_01348 or ECB_00238 or ECB_02142 | -
TETtex: Tetrathionate transport via diffusion extracellular to periplasm | Tetrathionate [extracellular] ⇌ Tetrathionate [periplasm] | several | - | ECB_00238 or ECB_01348 or ECB_02142 | -
SALCHSXtex: Salmochelin SX via diffusion extracellular to periplasm | Salmochelin-SX [extracellular] ⇌ Salmochelin-SX [periplasm] | several | - | ECB_00238 or ECB_01348 or ECB_02142 | -
ACONCtex: Cisaconitat transport via diffusion extracellular to periplasm | cis-Aconitate [extracellular] ⇌ cis-Aconitate [periplasm] | several | - | ECB_00238 or ECB_01348 or ECB_02142 | -
AIRStex: Aminoimidazole riboside transport via diffusion extracellular to periplasm | Aminoimidazole-riboside [extracellular] ⇌ Aminoimidazole-riboside [periplasm] | several | - | ECB_00238 or ECB_01348 or ECB_02142 | -
DRIBtex: Deoxyribose transport via diffusion extracellular to periplasm | 2-Deoxy-D-ribose [extracellular] ⇌ 2-Deoxy-D-ribose [periplasm] | several | - | ECB_00238 or ECB_01348 or ECB_02142 | -
AEPtex: AEP transport via diffusion extracellular to periplasm | 2-Aminoethylphosphonate [extracellular] ⇌ 2-Aminoethylphosphonate [periplasm] | several | - | ECB_00238 or ECB_01348 or ECB_02142 | -
TAGtex: D Tagatose transport via diffusion extracellular to periplasm | D-Tagatose [extracellular] ⇌ D-Tagatose [periplasm] | several | - | ECB_00238 or ECB_01348 or ECB_02142 | -
2PGtex: D Glycerate 2 phosphate transport via diffusion extracellular to periplasm | D-Glycerate-2-phosphate [extracellular] ⇌ D-Glycerate-2-phosphate [periplasm] | several | - | ECB_00238 or ECB_01348 or ECB_02142 | -
FOAMtex: Formamide transport via diffusion extracellular to periplasm | Formamide [extracellular] ⇌ Formamide [periplasm] | several | - | ECB_00238 or ECB_01348 or ECB_02142 | -
CLBtex: Cellobiose transport transport via diffusion extracellular to periplasm | cellobiose [extracellular] ⇌ Cellobiose [periplasm] | several | - | ECB_00238 or ECB_00933 or ECB_01348 or ECB_02142 | -
RAFFtex: Raffinose transport transport via diffusion extracellular to periplasm | Raffinose [extracellular] ⇌ Raffinose [periplasm] | several | - | ECB_00238 or ECB_00933 or ECB_01348 or ECB_02142 | -
3hoxpactex: 3 hydroxyphenylacetic acid transport via diffusion extracellular to periplasm | 3 Hydroxyphenylacetic acid [extracellular] ⇌ 3 Hydroxyphenylacetic acid [periplasm] | several | - | ECB_00238 or ECB_00933 or ECB_01348 or ECB_02142 | -
GALAMtex: D Galactosamine transport transport via diffusion extracellular to periplasm | D Galactosamine [extracellular] ⇌ D Galactosamine [periplasm] | several | - | ECB_00238 or ECB_00933 or ECB_01348 or ECB_02142 | -
SALCNtex: Salicin transport transport via diffusion extracellular to periplasm | Salicin [extracellular] ⇌ Salicin [periplasm] | several | - | ECB_00238 or ECB_00933 or ECB_01348 or ECB_02142 | -

Genes: ECB_00238, ECB_01348, ECB_02142, ECB_00933